One subsystem of AGORA2 Mycobacterium abscessus M154, a genome-scale metabolic model of Mycobacterium abscessus M154, version 2.01: 24 reactions and 40 genes.
Reactions are grouped by the subsystem they have in other AGORA2 strains.

reaction | equation | compartment | EC | gene rule | PMID
alcohol dehydrogenase (ethanol) | Ethanol + Nicotinamide adenine dinucleotide <=> Acetaldehyde + proton + Nicotinamide adenine dinucleotide - reduced | cytoplasm | 1.1.1.1, 1.1.1.71 | UUO_RS0116490 or UUO_RS0120075 or UUO_RS0116290 or UUO_RS0118115 or UUO_RS0113355 or UUO_RS0111200 | -
Aldehyde Dehydrogenase (Acetaldehyde, NAD) | Acetaldehyde + Water + Nicotinamide adenine dinucleotide => Acetate + 2 proton + Nicotinamide adenine dinucleotide - reduced | cytoplasm | 1.2.1.3, 1.2.1.5 | UUO_RS0121400 or UUO_RS0122450 or UUO_RS0120140 or UUO_RS0118170 or UUO_RS0112935 or UUO_RS0101215 or UUO_RS0101780 or UUO_RS0118755 or UUO_RS0119850 or UUO_RS0104205 | -
Acetyl Coenzyme A Synthetase | Acetate + ATP + Coenzyme A => Acetyl-CoA + AMP + Diphosphate | cytoplasm | 6.2.1.1 | UUO_RS0117775 | -
Enolase | D-Glycerate 2-phosphate <=> Water + Phosphoenolpyruvate | cytoplasm | 4.2.1.11 | 1162288.3.3430_3.peg or 1162288.3.4324_3.peg | -
Pyruvate Kinase | ADP + proton + Phosphoenolpyruvate => ATP + Pyruvate | cytoplasm | 2.7.1.40 | 1162288.3.91_36.peg | -
Pyruvate,phosphate dikinase. | ATP + hydrogenphosphate + Pyruvate => AMP + proton + Phosphoenolpyruvate + Diphosphate | cytoplasm | 2.7.9.1 | UUO_RS0122170 or UUO_RS0122165 | -
phosphoenolpyruvate synthase | ATP + Water + Pyruvate => AMP + 2 proton + Phosphoenolpyruvate + hydrogenphosphate | cytoplasm | 2.7.9.2 | UUO_RS0122180 | -
glucose-1-phosphate adenylyltransferase | ATP + D-Glucose 1-phosphate + proton => ADP alpha-D-glucoside(2-) + Diphosphate | cytoplasm | 2.7.7.27 | UUO_RS0109860 and unknown gene | -
pyruvate dehydrogenase (dihydrolipoamide dehydrogenase) | dihydrolipoamide + Nicotinamide adenine dinucleotide => proton + lipoamide + Nicotinamide adenine dinucleotide - reduced | cytoplasm | 1.8.1.4 | UUO_RS0104245 or UUO_RS0106680 | -
Phosphoenolpyruvate Carboxykinase (GTP) | GTP + Oxaloacetate => Carbon dioxide + GDP + Phosphoenolpyruvate | cytoplasm | 4.1.1.32 | 1162288.3.2561_21.peg | -
Phosphofructokinase | ATP + D-Tagatose 6-phosphate => ADP + proton + D-Tagatose 1,6-biphosphate | cytoplasm | 2.7.1.11 | UUO_RS0110870 | -
Phosphoglycerate Mutase | D-Glycerate 2-phosphate <=> 3-Phospho-D-glycerate | cytoplasm | 5.4.2.1, 5.4.2.11, 5.4.2.12 | 1162288.3.3298_33.peg or 1162288.3.926_33.peg | -
Phosphoglycerate Kinase | 3-Phospho-D-glycerate + ATP <=> 3-Phospho-D-glyceroyl phosphate + ADP | cytoplasm | 2.7.2.3 | 1162288.3.226_30.peg | -
Acylphosphatase | 3-Phospho-D-glyceroyl phosphate + Water => 3-Phospho-D-glycerate + proton + hydrogenphosphate | cytoplasm | 3.6.1.7 | UUO_RS1000000124500 | -
Glyceraldehyde-3-Phosphate Dehydrogenase | Glyceraldehyde 3-phosphate + Nicotinamide adenine dinucleotide + hydrogenphosphate <=> 3-Phospho-D-glyceroyl phosphate + proton + Nicotinamide adenine dinucleotide - reduced | cytoplasm | 1.2.1.12, 1.2.1.59 | 1162288.3.227_11.peg | -
Phosphoglucomutase | D-Glucose 1-phosphate <=> D-Glucose 6-phosphate | cytoplasm | 5.4.2.2, 5.4.2.5, 5.4.2.8 | UUO_RS0111465 | -
alpha-D-Glucose 6-phosphate ketol-isomerase | D-Glucose 6-phosphate <=> beta-D-glucose 6-phosphate | cytoplasm | 5.3.1.9 | UUO_RS0122675 | -
beta-D-Glucose 6-phosphate ketol-isomerase | beta-D-glucose 6-phosphate <=> D-Fructose 6-phosphate | cytoplasm | 5.3.1.9 | UUO_RS0122675 | -
Phosphofructokinase | ATP + D-Fructose 6-phosphate => ADP + D-Fructose 1,6-bisphosphate + proton | cytoplasm | 2.7.1.11 | 1162288.3.2155_22.peg | -
Fructose-Bisphosphate Aldolase | D-Fructose 1,6-bisphosphate <=> Dihydroxyacetone phosphate + Glyceraldehyde 3-phosphate | cytoplasm | 4.1.2.13 | 1162288.3.719_5.peg | -
Triose-Phosphate Isomerase | Dihydroxyacetone phosphate <=> Glyceraldehyde 3-phosphate | cytoplasm | 5.3.1.1 | 1162288.3.225_45.peg | -
Fructose-Bisphosphatase | D-Fructose 1,6-bisphosphate + Water => D-Fructose 6-phosphate + hydrogenphosphate | cytoplasm | 3.1.3.11 | 1162288.3.4236_10.peg | -
Glucose-6-Phosphate Isomerase | D-Glucose 6-phosphate <=> D-Fructose 6-phosphate | cytoplasm | 5.3.1.9 | 1162288.3.4526_27.peg | -
D-Glyceraldehyde:NAD+ Oxidoreductase Ec:1.2.1.3 | D-Glyceraldehyde + Water + Nicotinamide adenine dinucleotide <=> D-glycerate + 2 proton + Nicotinamide adenine dinucleotide - reduced | cytoplasm | 1.2.1.3 | UUO_RS0112935 or UUO_RS0118170 or UUO_RS0120140 or UUO_RS0122450 or UUO_RS0121400 or UUO_RS0119850 or UUO_RS0104205 or UUO_RS0118755 or UUO_RS0101780 or UUO_RS0101215 | -

Subsystem: Glycolysis/gluconeogenesis